# Quorum sensing - Polynucleobacter sp. SHI8
KEGG pathway poln02024
Organism: Polynucleobacter sp. SHI8 (Prokaryotes > Bacteria > Betaproteobacteria > Polynucleobacter)
The steps and any description are KEGG's general ones. This genome's genes are matched to them by orthology.
Only part of this genome's gene assignments is listed here.
Class: Cellular Processes > Cellular community - prokaryotes

Quorum sensing (QS) is a regulatory system that allows bacteria to share information about cell density and adjust gene expression accordingly. All QS bacteria produce and release chemical signal molecules called autoinducers (AIs) that increase in concentration as a function of cell density. The most commonly studied AIs belong to one of the following three categories: acylated homoserine lactones, also referred to as AI-1, used by Gram-negative bacteria; peptide signals, used by Gram-positive bacteria; and AI-2, used by both Gram-negative and Gram-positive bacteria. QS can be divided into at least 4 steps: production of AIs by the bacterial cell; release of AIs, either actively or passively, into the surrounding environment; recognition of AIs by specific receptors; and leading to changes in gene regulation once they exceed a threshold concentration. The processes controlled by QS include virulence, competence, conjugation, antibiotic production, motility, sporulation, and biofilm formation.

## Genes
  aroG (PSHI8_20460): 3-deoxy-7-phosphoheptulonate synthase [K01626; EC 2.5.1.54]
  trpE (PSHI8_01630): anthranilate synthase component I [K01657; EC 4.1.3.27]
  trpG (PSHI8_01620): anthranilate synthase component II [K01658; EC 4.1.3.27]
  fadD (PSHI8_16350): long-chain-fatty-acid---CoA ligase [K01897; EC 6.2.1.3]
  PSHI8_00110: branched-chain amino acid ABC transporter permease [K01998]
  PSHI8_11110: ABC transporter substrate-binding protein [K01999]
  PSHI8_16780: branched chain amino acid ABC transporter substrate-binding protein [K01999]
  PSHI8_17850: ABC transporter substrate-binding protein [K01999]
  flhC (PSHI8_18190): flagellar transcriptional activator FlhC [K02402]
  flhD (PSHI8_18200): flagellar transcriptional activator FlhD [K02403]
  secA (PSHI8_01900): preprotein translocase subunit SecA [K03070; EC 7.4.2.8]
  secB (PSHI8_22420): preprotein translocase subunit SecB [K03071]
  secE (PSHI8_00410): preprotein translocase subunit SecE [K03073]
  secG (PSHI8_06440): preprotein translocase subunit SecG [K03075]
  secY (PSHI8_00740): preprotein translocase subunit SecY [K03076]
  ffh (PSHI8_02150): signal recognition particle subunit SRP54 [K03106; EC 3.6.5.4]
  ftsY (PSHI8_22220): fused signal recognition particle receptor [K03110]
  yajC (PSHI8_20580): preprotein translocase subunit YajC [K03210]
  yidC (PSHI8_24450): YidC/Oxa1 family membrane protein insertase [K03217]
  hfq (PSHI8_09860): host factor-I protein [K03666]
  ribD (PSHI8_03250): diaminohydroxyphosphoribosylaminopyrimidine deaminase / 5-amino-6-(5-phosphoribosylamino)uracil reductase [K11752; EC 3.5.4.26, 1.1.1.193]
  opmQ (PSHI8_20710): outer membrane protein, multidrug efflux system [K18139]
